Ubiquinone and other terpenoid-quinone biosynthesis in Escherichia coli MS 115 1
Subsystem of AGORA2 Escherichia coli MS 115 1, a genome-scale metabolic model of Escherichia coli MS 115 1, version 2.01. It holds 28 reactions and 18 genes.

1. oxidoreductase (2OMMBOX), EC 1.14.13.-
   2-Octaprenyl-3-methyl-6-methoxy-1,4-benzoquinone + NADPH + O2 → H2O + NADP+ + 2-Octaprenyl-3-methyl-5-hydroxy-6-methoxy-1,4-benzoquinone  (cytosol)
   Genes: 749537.3.3991_16.peg

2. 3-demethylubiquinone-9 3-o-methyltransferase (DMQMT2), EC 2.1.1.64
   S-Adenosyl-L-methionine + 2-Octaprenyl-3-methyl-5-hydroxy-6-methoxy-1,4-benzoquinone ⇌ S-Adenosyl-L-homocysteine + Ubiquinone-8  (cytosol)
   Genes: 749537.3.2271_11.peg or 749537.3.2271_11.peg

3. S-adenosylmethione,2-demthylmenaquinone methyltransferase (menaquinone 7) (AMMQT72)
   S-Adenosyl-L-homocysteine + Menaquinol 7 + NADP+ → 2-Demethylmenaquinone 7 + S-Adenosyl-L-methionine + NADPH  (cytosol)

4. 1,4-dihydroxy-2-naphthoate polyprenyltransferase (DHNAOT7), EC 2.5.1.74
   2-Demethylmenaquinone 7 + CO2 + NADH + Diphosphate → 1,4-Dihydroxy-2-naphthoate + all-trans-Heptaprenyl diphosphate + NAD+  (cytosol)

5. 1,4-dihydroxy-2-naphthoate octaprenyltransferase (DHNAOT)
   1,4-Dihydroxy-2-naphthoate + all-trans-Octaprenyl diphosphate → 2-Demethylmenaquinone 8 + CO2 + H+ + Diphosphate  (cytosol)
   Genes: 749537.3.2655.peg

6. S-adenosylmethione:2-demthylmenaquinone methyltransferase (menaquinone 8) (AMMQT8r)
   2-Demethylmenaquinone 8 + S-Adenosyl-L-methionine ⇌ S-Adenosyl-L-homocysteine + H+ + Menaquinone 8  (cytosol)
   Genes: 749537.3.3372.peg

7. 1,4-dihydroxy-2-naphthoate octaprenyltransferase (DHNAOT4), EC 2.5.1.74
   1,4-Dihydroxy-2-naphthoate + H+ + all-trans-Octaprenyl diphosphate → 2-Demethylmenaquinol 8 + CO2 + Diphosphate  (cytosol)

8. S-adenosylmethione:2-demthylmenaquinole methyltransferase (menaquinone 8) (AMMQLT8), EC 2.1.1.163
   2-Demethylmenaquinol 8 + S-Adenosyl-L-methionine → S-Adenosyl-L-homocysteine + H+ + Menaquinol 8  (cytosol)

9. 3-Dimethylubiquinonol 3-methyltransferase (DMQMT), EC 2.1.1.64
   2-Octaprenyl-3-methyl-5-hydroxy-6-methoxy-1,4-benzoquinol + S-Adenosyl-L-methionine → S-Adenosyl-L-homocysteine + H+ + Ubiquinol-8  (cytosol)

10. 2-octaprenyl-6-hydroxyphenol methylase (OHPHM), EC 2.1.1.222, 2.1.1.64
   2-Octaprenyl-6-hydroxyphenol + S-Adenosyl-L-methionine → 2-Octaprenyl-6-methoxyphenol + S-Adenosyl-L-homocysteine + H+  (cytosol)
   Genes: 749537.3.2271_11.peg or 749537.3.2271_11.peg

11. 2-octaprenyl-6-methoxyphenol hydroxylase (2OMPHH), EC 1.14.13.-
   2-Octaprenyl-6-methoxyphenol + O2 → 2-Octaprenyl-6-methoxy-1,4-benzoquinone + H2O  (cytosol)
   Genes: 749537.3.4623.peg

12. 2-octaprenyl-6-methoxyphenol hydroxylase (anaerobic) (OMPHHX3), EC 1.14.13.-
   2-Octaprenyl-6-methoxyphenol + 2 ATP + 3 H2O + NAD+ → 2-Octaprenyl-6-methoxy-1,4-benzoquinol + 2 ADP + 3 H+ + NADH + 2 phosphate  (cytosol)

13. 2-Octaprenyl-6-methoxy-benzoquinol methylase (OMBZLM), EC 2.1.1.201
   2-Octaprenyl-6-methoxy-1,4-benzoquinol + S-Adenosyl-L-methionine → 2-Octaprenyl-3-methyl-6-methoxy- 1,4-benzoquinol + S-Adenosyl-L-homocysteine + H+  (cytosol)

14. 2-Octaprenyl-3-methyl-6-methoxy-1,4-benzoquinol hydroxylase (anaerobic) (OMMBLHX3), EC 1.14.13.-
   2-Octaprenyl-3-methyl-6-methoxy- 1,4-benzoquinol + 2 ATP + 3 H2O + NAD+ → 2-Octaprenyl-3-methyl-5-hydroxy-6-methoxy-1,4-benzoquinol + 2 ADP + 3 H+ + NADH + 2 phosphate  (cytosol)

15. Chorismate pyruvate lyase (CHRPL), EC 4.1.3.40
   chorismate → 4-hydroxybenzoate + Pyruvate  (cytosol)
   Genes: 749537.3.1090_1.peg

16. Hydroxybenzoate octaprenyltransferase (HBZOPT), EC 2.5.1.39
   4-hydroxybenzoate + all-trans-Octaprenyl diphosphate → 3-Octaprenyl-4-hydroxybenzoate + Diphosphate  (cytosol)
   Genes: 749537.3.1089_4.peg

17. Octaprenyl-hydroxybenzoate decarboxylase (OPHBDC), EC 4.1.1.-
   3-Octaprenyl-4-hydroxybenzoate + H+ → 2-Octaprenylphenol + CO2  (cytosol)
   Genes: 749537.3.3364_6.peg

18. R04987 (NOPHMO), EC 1.14.13.-
   2-Octaprenylphenol + H+ + NADPH + O2 → 2-Octaprenyl-6-hydroxyphenol + H2O + NADP+  (cytosol)
   Genes: 749537.3.4622.peg

19. 2-Octaprenylphenol hydroxylase (anaerobic) (OPHHX3)
   2-Octaprenylphenol + 2 ATP + 3 H2O + NAD+ → 2-Octaprenyl-6-hydroxyphenol + 2 ADP + 3 H+ + NADH + 2 phosphate  (cytosol)

20. 2 succinyl 6 hydroxy 2 4 cyclohexadiene 1 carboxylate synthase (2S6HCC), EC 4.2.99.20, 2.2.1.9
   2-Oxoglutarate + H+ + Isochorismate ⇌ 2-Succinyl-6-hydroxy-2,4-cyclohexadiene-1-carboxylate + CO2 + Pyruvate  (cytosol)

21. O-succinylbenzoate-CoA synthase (SUCBZS), EC 4.2.1.-
   2-Succinyl-6-hydroxy-2,4-cyclohexadiene-1-carboxylate → H2O + o-Succinylbenzoate  (cytosol)
   Genes: 749537.3.2240.peg

22. o-succinylbenzoate-CoA ligase (SUCBZL), EC 6.2.1.26
   ATP + CoA + o-Succinylbenzoate → AMP + Diphosphate + O-Succinylbenzoyl-CoA  (cytosol)
   Genes: 749537.3.2241.peg

23. 1,4-dihydroxy-2-naphthoyl-CoA synthase (DHNAS)
   H+ + O-Succinylbenzoyl-CoA → 1,4-Dihydroxy-2-naphthoyl-CoA + H2O  (cytosol)
   Genes: HMPREF9540_RS12115

24. 1,4-dihydroxy-2-naphthoyl-CoA hydrolase (NCOAH)
   1,4-Dihydroxy-2-naphthoyl-CoA + H2O → CoA + 1,4-Dihydroxy-2-naphthoate + H+  (cytosol)
   Genes: 749537.3.1763.peg

25. naphthoate synthase (NPHS), EC 4.1.3.36
   O-Succinylbenzoyl-CoA → CoA + 1,4-Dihydroxy-2-naphthoate  (cytosol)
   Genes: 749537.3.2239.peg

26. isochorismate synthase (ICHORS), EC 5.4.99.6
   chorismate ⇌ Isochorismate  (cytosol)
   Genes: 749537.3.2236.peg or 749537.3.3958.peg

27. 2-succinyl-5-enolpyruvyl-6-hydroxy-3-cyclohexene-1-carboxylic-acid synthase (SEPHCHS), EC 2.2.1.9
   2-Oxoglutarate + H+ + Isochorismate → 2-Succinyl-5-enolpyruvyl-6-hydroxy-3-cyclohexene-1-carboxylate + CO2  (cytosol)
   Genes: 749537.3.2237.peg

28. 2-succinyl-6-hydroxy-2,4-cyclohexadiene-1-carboxylate synthase (SHCHCS3), EC 4.2.99.20
   2-Succinyl-5-enolpyruvyl-6-hydroxy-3-cyclohexene-1-carboxylate → 2-Succinyl-6-hydroxy-2,4-cyclohexadiene-1-carboxylate + Pyruvate  (cytosol)
   Genes: 749537.3.2238.peg

Genes: 749537.3.3991_16.peg, 749537.3.4623.peg, 749537.3.3372.peg, 749537.3.1090_1.peg, 749537.3.2655.peg, HMPREF9540_RS12115, 749537.3.2271_11.peg, 749537.3.1089_4.peg, 749537.3.2236.peg, 749537.3.3958.peg, 749537.3.1763.peg, 749537.3.4622.peg, 749537.3.2239.peg, 749537.3.3364_6.peg, 749537.3.2237.peg, 749537.3.2238.peg, 749537.3.2241.peg, 749537.3.2240.peg